AGORA2 Escherichia coli KTE127: Xenobiotics metabolism
Organism: Escherichia coli KTE127
35 reactions and 42 genes.

reaction | equation | compartment | EC | gene rule | PMID
AMMCL: 2-Aryl-2-methylmalonate carboxy-lyase | 2-Aryl-2-methylmalonate + H+ ⇌ 2-Arylpropionate + CO2 | cytosol | - | WP_001283461.1 or A1YE_RS07550 | -
APOR: alcophosphamide:NAD+ oxidoreductase | Aldophosphamide + H+ + NADH ⇌ Alcophosphamide + NAD+ | cytosol | - | WP_001362455.1 or A1YE_RS18730 or A1YE_RS00925 or WP_001058802.1 or WP_000645191.1 or A1YE_RS13560 or A1YE_RS12660 or A1YE_RS21360 | -
CBZALDDH: 2-carboxybenzaldehyde dehydrogenase | H2O + NAD+ + o-Formylbenzoic acid ⇌ 2 H+ + NADH + Phthalate | cytosol | - | WP_000799946.1 or WP_001289182.1 or A1YE_RS01905 | -
CHAOR: Cyclohexylamine:oxygen oxidoreductase (deaminating) | Cyclohexylamine + H2O + O2 → Cyclohexanone + Hydrogen peroxide + Ammonium | cytosol | - | WP_001094406.1 or A1YE_RS06605 | -
HCHACHL: (1-Hydroxycyclohexan-1-yl)acetyl-CoA cyclohexanone-lyase | (1-Hydroxycyclohexan-1-yl)acetyl-CoA ⇌ Acetyl-CoA + Cyclohexanone + H+ | cytosol | - | WP_001013499.1 or A1YE_RS18610 | -
CLPOR: cis-3-Chloro-2-propene-1-ol:NAD+ oxidoreductase | cis-3-Chloro-2-propene-1-ol + NAD+ ⇌ cis-3-Chloroallyl aldehyde + H+ + NADH | cytosol | - | A1YE_RS00925 or A1YE_RS18730 or WP_001362455.1 or WP_001058802.1 or WP_000645191.1 or A1YE_RS12660 or A1YE_RS13560 or A1YE_RS21360 | -
CSPRNAH: Cephalosporin-C acetylhdrolase | Cephalosporin C + H2O ⇌ Acetate + Deacetylcephalosporin C + H+ | cytosol | - | WP_001309096.1 | -
DCAMT: Malonyl-CoA:3,4-dichloroaniline N-malonyltransferase | 3,4-Dichloroaniline + Malonyl-CoA ⇌ N-(3,4-Dichlorophenyl)-malonamate + CoA | cytosol | - | WP_000187915.1 or A1YE_RS12755 | -
DCMTHCL: Dichloromethane chloride-lyase (chloride-hydrolysing) | Dichloromethane + H2O ⇌ 2 Hydrochloric Acid + formaldehyde | cytosol | - | A1YE_RS23845 or WP_000281696.1 or A1YE_RS03655 | -
FALDOR: formaldehyde:NAD+ oxidoreductase (mycothiol-formylating) | formaldehyde + Mycothiol + NAD+ ⇌ H+ + NADH + S-Formylmycothiol | cytosol | - | A1YE_RS01905 or WP_000799946.1 or WP_001289182.1 | -
DHFUAH: 5,6-dihydro-5-fluorouracil amidohydrolase | 5,6-Dihydro-5-fluorouracil + H2O ⇌ alpha-Fluoro-beta-ureidopropionic acid + H+ | cytosol | - | A1YE_RS21920 | -
DOFCAH: 5-deoxy-5-fluorocytidine aminohydrolase | 5-Deoxy-5-fluorocytidine + H2O + H+ ⇌ 5-Deoxy-5-fluorouridine + Ammonium | cytosol | - | A1YE_RS17765 | -
FASPIH: N-Formimino-L-aspartate iminohydrolase | H2O + N-Formimino-L-aspartate ⇌ N-Formyl-L-aspartate + Ammonium | cytosol | - | A1YE_RS17830 | -
FDOUPT: ATP:5-fluorodeoxyuridine 5-phosphotransferase | 5-Fluorodeoxyuridine + ATP ⇌ 5-Fluorodeoxyuridine monophosphate + ADP | cytosol | - | WP_001173673.1 | -
FUDNPT: ATP:5-fluorouridine 5-phosphotransferase | 5-Fluorouridine + ATP ⇌ 5-Fluorouridine monophosphate + ADP | cytosol | - | WP_000808352.1 or A1YE_RS05510 | -
FUMNPRT: 5-fluorouridine monophosphate:diphosphate phospho-alpha-D-ribosyl-transferase | 5-Fluorouracil + H+ + 5-Phospho-alpha-D-ribose 1-diphosphate ⇌ 5-Fluorouridine monophosphate + Diphosphate | cytosol | - | A1YE_RS07790 or WP_000334221.1 | -
GEMPPT: ATP:guanidinoethyyl-methyl-phosphate phosphotransferase | ATP + Guanidinoethyl methyl phosphate ⇌ ADP + H+ + N-Phosphoguanidinoethyl methyl phosphate | cytosol | - | WP_000529576.1 or A1YE_RS06990 | -
HBZLFCL: 4-Hydroxybenzoylformate carboxy-lyase | 4-Hydroxybenzoylformate + H+ ⇌ 4-Hydroxybenzaldehyde (iJN746) + CO2 | cytosol | - | A1YE_RS11180 | -
HMR_7038: Trichloroethanol:NAD+ Oxidoreductase | Chloral Hydrate + H+ + NADH → Trichloroethanol + H2O + NAD+ | cytosol | 1.1.1.1 | A1YE_RS21360 or A1YE_RS13560 or A1YE_RS12660 or A1YE_RS18730 or A1YE_RS00925 or WP_001362455.1 or WP_001058802.1 or WP_000645191.1 | -
HMSALDOR: 4-Hydroxymethylsalicylaldehyde: NAD+ Oxidoreductase | 2-Hydroxy-4-hydroxymethyl-benzaldehyde + H2O + NAD+ ⇌ 4-Hydroxymethylsalicylate + 2 H+ + NADH | cytosol | - | A1YE_RS01905 or WP_001289182.1 or WP_000799946.1 | -
HNALDOR: 1-Hydroxy-2-naphthaldehyde: NAD+ Oxidoreductase | 1-Hydroxy-2-naphthaldehyde + H2O + NAD+ ⇌ 1-Hydroxy-2-naphthoate + 2 H+ + NADH | cytosol | - | A1YE_RS01905 or WP_001289182.1 or WP_000799946.1 | -
HOCHCCOAH: 2-hydroxy-6-oxocyclohexane-1-carbonyl-CoA hydrolase (decyclizing) | 6-Oxo-2-hydroxycyclohexane-1-carboxyl-CoA + H2O ⇌ 3-Hydroxypimelyl-CoA + H+ | cytosol | - | WP_000419039.1 or A1YE_RS18595 or A1YE_RS08565 or WP_000425460.1 | -
HPTHOOR: 4-hydroxy-5-phenyltetrahydro-1,3-oxazin-2-one:NAD+ oxidoreductase | 4-Hydroxy-5-phenyltetrahydro-1,3-oxazin-2-one + NAD+ ⇌ 5-Phenyl-1,3-oxazinane-2,4-dione + H+ + NADH | cytosol | - | WP_001362455.1 or A1YE_RS18730 or A1YE_RS00925 or WP_000645191.1 or WP_001058802.1 or A1YE_RS13560 or A1YE_RS21360 or A1YE_RS12660 | -
IPBET: 3-Isopropylbut-3-enoyl-CoA thioesterase | 3-Isopropylbut-3-enoyl-CoA + H2O ⇌ 3-Isopropylbut-3-enoic acid + CoA + 2 H+ | cytosol | - | A1YE_RS08565 or WP_000425460.1 or A1YE_RS18595 or WP_000419039.1 | -
KCHCCOAH: 2-Ketocyclohexane-1-carboxyl-CoA Hydrolase | 2-Oxocyclohexane-1-carbonyl-CoA + H2O ⇌ 2 H+ + Pimeloyl-CoA | cytosol | - | A1YE_RS08565 or WP_000425460.1 or A1YE_RS18595 or WP_000419039.1 | -
MDOCPPT: ATP:5-methyldeoxycytidine-5-phosphate phosphotransferase | ATP + Deoxy-5-methylcytidylate ⇌ 5-Methyldeoxycytidine diphosphate + ADP | cytosol | - | WP_000224573.1 | -
MSALDOR: 3-Methylsalicylaldehyde: NAD+ Oxidoreductase | H2O + 2-Hydroxy-3-methylbenzaldehyde + NAD+ ⇌ 3-Methylsalicylate + 2 H+ + NADH | cytosol | - | A1YE_RS01905 or WP_000799946.1 or WP_001289182.1 | -
NPTHALDOR: 1-Naphthaldehyde: NAD+ Oxidoreductase | 1-Naphthaldehyde + H2O + NAD+ ⇌ alpha-Naphthoic acid + 2 H+ + NADH | cytosol | - | WP_001289182.1 or WP_000799946.1 or A1YE_RS01905 | -
NPTHLTOR: 2-Naphthaldehyde: NAD+ Oxidoreductase | 2-Naphthaldehyde + H2O + NAD+ ⇌ beta-Naphthoic acid + 2 H+ + NADH | cytosol | - | A1YE_RS01905 or WP_001289182.1 or WP_000799946.1 | -
PCNH: Penicillin hydrolase | H2O + Penicillin ⇌ H+ + Penicilloic acid | cytosol | - | A1YE_RS21920 | -
PNCLNH: Penicillin G Hydrolase | H2O + Penicillin G → Benzylpenicilloic acid + H+ | cytosol | - | A1YE_RS21920 | -
PPDMCOR: 2-phenyl-1,3-propanediol monocarbamate:NAD+ oxidoreductase | 2-Phenyl-1,3-propanediol monocarbamate + NAD+ ⇌ 3-Carbamoyl-2-phenylpropionaldehyde + H+ + NADH | cytosol | - | A1YE_RS13560 or A1YE_RS21360 or A1YE_RS12660 or WP_001362455.1 or A1YE_RS00925 or A1YE_RS18730 or WP_000645191.1 or WP_001058802.1 | -
TCLPOR: trans-3-Chloro-2-propene-1-ol:NAD+ oxidoreductase | NAD+ + trans-3-Chloro-2-propene-1-ol ⇌ H+ + NADH + trans-3-Chloroallyl aldehyde | cytosol | - | A1YE_RS21360 or A1YE_RS13560 or A1YE_RS12660 or WP_001362455.1 or A1YE_RS00925 or A1YE_RS18730 or WP_001058802.1 or WP_000645191.1 | -
TIMNPOR: 6-thioinosine 5-monophosphate:NAD+ oxidoreductase | 6-Thioinosine 5-monophosphate + H2O + NAD+ ⇌ 6-Thioxanthine 5-monophosphate + H+ + NADH | cytosol | - | WP_001296289.1 | -
VMCNPT: ATP:viomycin O-phosphotransferase | ATP + Viomycin ⇌ ADP + H+ + O-Phosphoviomycin | cytosol | - | A1YE_RS22445 or WP_000002913.1 | -

Genes: WP_001283461.1, A1YE_RS07550, WP_001362455.1, A1YE_RS18730, A1YE_RS00925, WP_001058802.1, WP_000645191.1, A1YE_RS13560, A1YE_RS12660, A1YE_RS21360, WP_000799946.1, WP_001289182.1, A1YE_RS01905, WP_001094406.1, A1YE_RS06605, WP_001309096.1, WP_000187915.1, A1YE_RS12755, A1YE_RS23845, WP_000281696.1, A1YE_RS03655, A1YE_RS21920, A1YE_RS17765, A1YE_RS17830, WP_001173673.1, WP_000808352.1, A1YE_RS05510, A1YE_RS07790, WP_000334221.1, WP_000529576.1, A1YE_RS06990, A1YE_RS11180, WP_001013499.1, A1YE_RS18610, WP_000419039.1, A1YE_RS18595, A1YE_RS08565, WP_000425460.1, WP_000224573.1, WP_001296289.1, A1YE_RS22445, WP_000002913.1